# Oxidative phosphorylation - Lysinibacillus sp. CD3-6
KEGG pathway lyc00190
Organism: Lysinibacillus sp. CD3-6 (Prokaryotes > Bacteria > Bacilli > Lysinibacillus)
Projected from a reference pathway through KEGG orthologs, so not all of it need apply to this organism.
Class: Metabolism > Energy metabolism

Reactions:
Succinate + Quinone => Fumarate + Hydroquinone. Quinone + Succinate <=> Hydroquinone + Fumarate (R02164, EC 1.3.5.1). Catalysed by succinate dehydrogenase flavoprotein subunit: sdhA (FH508_0017590); succinate dehydrogenase iron-sulfur subunit: sdhB (FH508_0017585); succinate dehydrogenase cytochrome b subunit: FH508_0017595.

Other genes on the map:
FH508_0001380: NAD(P)/FAD-dependent oxidoreductase [K03885; EC 1.6.5.9]
FH508_0007955: ubiquinol-cytochrome c reductase iron-sulfur subunit [K03886; EC 7.1.1.8]
FH508_0007960: cytochrome b6 [K03887; EC 7.1.1.8]
FH508_0007965: c-type cytochrome [K03888; EC 7.1.1.8]
cyoE (FH508_0004735): heme o synthase [K02257; EC 2.5.1.141]
cyoE (FH508_0015690): heme o synthase [K02257; EC 2.5.1.141]
FH508_0004755: cytochrome C oxidase subunit IV family protein [K02277; EC 7.1.1.9]
FH508_0004750: cytochrome c oxidase subunit 3 [K02276; EC 7.1.1.9]
ctaD (FH508_0004745): cytochrome c oxidase subunit I [K02274; EC 7.1.1.9]
FH508_0008945: b(o/a)3-type cytochrome-c oxidase subunit 1 [K02274; EC 7.1.1.9]
coxB (FH508_0004740): cytochrome c oxidase subunit II [K02275; EC 7.1.1.9]
FH508_0008950: cytochrome B5 [K02275; EC 7.1.1.9]
FH508_0004730: heme A synthase [K02259; EC 1.17.99.9]
qoxD (FH508_0016980): cytochrome aa3 quinol oxidase subunit IV [K02829; EC 7.1.1.5]
qoxC (FH508_0016975): cytochrome aa3 quinol oxidase subunit III [K02828; EC 7.1.1.5]
qoxB (FH508_0016970): cytochrome aa3 quinol oxidase subunit I [K02827; EC 7.1.1.5]
qoxA (FH508_0016965): cytochrome aa3 quinol oxidase subunit II [K02826; EC 7.1.1.5]
FH508_0021085: cytochrome ubiquinol oxidase subunit I [K00425; EC 7.1.1.7]
FH508_0021080: cytochrome d ubiquinol oxidase subunit II [K00426; EC 7.1.1.7]
atpA (FH508_0002760): F0F1 ATP synthase subunit alpha [K02111; EC 7.1.2.2, 7.2.2.1]
atpD (FH508_0002770): F0F1 ATP synthase subunit beta [K02112; EC 7.1.2.2, 7.2.2.1]
FH508_0002765: F0F1 ATP synthase subunit gamma [K02115]
FH508_0002755: F0F1 ATP synthase subunit delta [K02113]
FH508_0002775: F0F1 ATP synthase subunit epsilon [K02114]
atpB (FH508_0002740): F0F1 ATP synthase subunit A [K02108]
atpF (FH508_0002750): F0F1 ATP synthase subunit B [K02109]
atpE (FH508_0002745): F0F1 ATP synthase subunit C [K02110]
FH508_0021905: manganese-dependent inorganic pyrophosphatase [K15986; EC 3.6.1.1]
ppaX (FH508_0020005): pyrophosphatase PpaX [K06019; EC 3.6.1.1]
FH508_0004295: RNA degradosome polyphosphate kinase [K00937; EC 2.7.4.1]
FH508_0019140: NAD(P)/FAD-dependent oxidoreductase

Modules complete in this genome:
Cytochrome bc1 complex respiratory unit (M00151)
Cytochrome c oxidase, prokaryotes (M00155)
Cytochrome aa3-600 menaquinol oxidase (M00416)
F-type ATPase, prokaryotes and chloroplasts (M00157)
